One subsystem of Brevundimonas-naejangsanensis (paromita98/RECONSTRUCTION-OF-GENOME-SCALE-METABOLIC-MODEL), a genome-scale metabolic model of Brevundimonas naejangsanensis: 3 reactions.

1. UDPglucose 4-epimerase, EC 5.1.3.2
   UDP-glucose ⇌ UDP-galactose  (cytosol)
   MetaNetX MNXR105057

2. UDP-N-acetyl-D-glucosamine 4-epimerase, EC 5.1.3.7
   UDP-N-acetylglucosamine ⇌ UDP-N-acetyl-D-galactosamine  (cytosol)
   KEGG R00418; MetaNetX MNXR105027

3. dTDPglucose 4-epimerase, EC 5.1.3.2
   dTDPglucose ⇌ dTDP-galactose  (cytosol)
   KEGG R02984; MetaNetX MNXR107867

Subsystem: mycolyl-arabinogalactan-peptidoglycan complex biosynthesis